NT5051 (franciscozorrilla/melanie_screen_GEMs): Xylan Metabolism
Organism: an organism or community that the file does not name
6 reactions and 4 genes.
The model file names no subsystems; reactions are grouped by the subsystem or pathway that their identifiers have in BiGG, VMH, KEGG or MetaCyc, so a group may be only a fragment of its pathway.

1. Alpha-glucuronidase, de-branching xylan (GLCURS1)
   H2O + Xylan (4 backbone units, 1 glcur side chain) <=> D-Glucuronate + Xylotetraose  (cytosol)
   Genes: NZ_JAHOKL010000001_1_437

2. Exo-xylosidase (XYLOS1)
   3 H2O + Xylotetraose <=> 4 D-Xylose  (cytosol)
   Genes: NZ_JAHOKL010000012_1_13

3. Exo-xylosidase (XYLOS2)
   2 H2O + Xylotriose <=> 3 D-Xylose  (cytosol)
   Genes: NZ_JAHOKL010000012_1_13

4. Exo-xylosidase (XYLOS3)
   H2O + Xylobiose <=> 2 D-Xylose  (cytosol)
   Genes: NZ_JAHOKL010000012_1_13

5. Xylanase (endo-acting) (extracellular) (XYL2e)
   H2O + Xylan (12 backbone units, 3 glcur side chain) => Xylan (4 backbone units, 1 glcur side chain) + Xylan (8 backbone units, 2 glcur side chain)  (extracellular space)
   Genes: NZ_JAHOKL010000004_1_38 or NZ_JAHOKL010000012_1_18

6. Xylanase (endo-acting) (extracellular) (XYLe)
   H2O + Xylan (8 backbone units, 2 glcur side chain) => 2 Xylan (4 backbone units, 1 glcur side chain)  (extracellular space)
   Genes: NZ_JAHOKL010000004_1_38 or NZ_JAHOKL010000012_1_18

Genes: NZ_JAHOKL010000001_1_437, NZ_JAHOKL010000004_1_38, NZ_JAHOKL010000012_1_18, NZ_JAHOKL010000012_1_13